# Degradation of flavonoids - Burkholderia sp. PAMC 26561
KEGG pathway bum00946
Organism: Burkholderia sp. PAMC 26561 (Prokaryotes > Bacteria > Betaproteobacteria > Burkholderia)
Derived from the reference map by orthology, which does not show that the pathway is active here.
Class: Metabolism > Biosynthesis of other secondary metabolites

Flavonoids are polyphenolic compounds with the C6-C3-C6 skeleton structure. Natural flavonoids, including their O-glycoside and C-glycoside forms, are synthesized as plant secondary metabolites and thus ubiquitously found in foods of plant origin. Because of the potential health benefits of dietary flavonoids, there has been much interest in characterizing the involvement of gut microbiome and identifying key metabolites and their interactions. For example, equol metabolized from soy products is known to have estrogenic activity.

## Reactions
Daidzin => Daidzein. Daidzin + H2O <=> Daidzein + beta-D-Glucose (R13051, EC 3.2.1.21). Catalysed by beta-glucosidase: AXG89_38255; beta-glucosidase: AXG89_15800.
Genistin => Genistein. Genistin + H2O <=> Genistein + beta-D-Glucose (R13052, EC 3.2.1.21). Catalysed by beta-glucosidase: AXG89_38255; beta-glucosidase: AXG89_15800.
Isoquercitrin => Quercetin. Isoquercitrin + H2O <=> Quercetin + beta-D-Glucose (R13065, EC 3.2.1.21). Catalysed by beta-glucosidase: AXG89_38255; beta-glucosidase: AXG89_15800.
Naringenin 7-O-beta-D-glucoside => Naringenin. Naringenin 7-O-beta-D-glucoside + H2O <=> Naringenin + beta-D-Glucose (R13081, EC 3.2.1.21). Catalysed by beta-glucosidase: AXG89_38255; beta-glucosidase: AXG89_15800.
